One subsystem of bin29.mdl (vicru93/Community-scale-metabolic-modelling-in-AD), a genome-scale metabolic model of an organism or community that the file does not name: 4 reactions and 3 genes.
The model file names no subsystems; reactions are grouped by the subsystem or pathway that their identifiers have in BiGG, VMH, KEGG or MetaCyc, so a group may be only a fragment of its pathway.

1. L-Isoleucine:2-oxoglutarate aminotransferase, EC 2.6.1.42
   2-Oxoglutarate + L-Isoleucine ⇌ L-Glutamate + 3MOP  (cytosol)
   Genes: bin29_SPAdes_re-assembly_contigs.fa_assembly.RAST.CDS.556 and bin29_SPAdes_re-assembly_contigs.fa_assembly.RAST.CDS.556_mRNA

2. L-Valine:2-oxoglutarate aminotransferase, EC 2.6.1.6, 2.6.1.42
   2-Oxoglutarate + L-Valine ⇌ L-Glutamate + 3-Methyl-2-oxobutanoate  (cytosol)
   Genes: bin29_SPAdes_re-assembly_contigs.fa_assembly.RAST.CDS.556 and bin29_SPAdes_re-assembly_contigs.fa_assembly.RAST.CDS.556_mRNA

3. L-Leucine:2-oxoglutarate aminotransferase, EC 2.6.1.6, 2.6.1.67, 2.6.1.42
   2-Oxoglutarate + L-Leucine ⇌ L-Glutamate + 4MOP  (cytosol)
   Genes: bin29_SPAdes_re-assembly_contigs.fa_assembly.RAST.CDS.556 and bin29_SPAdes_re-assembly_contigs.fa_assembly.RAST.CDS.556_mRNA

4. acetyl-CoA:propanoyl-CoA 2-C-acetyltransferase, EC 2.3.1.16, 2.3.1.9
   Acetyl-CoA + Propionyl-CoA ⇌ CoA + 2-Methylacetoacetyl-CoA  (cytosol)
   Genes: bin29_SPAdes_re-assembly_contigs.fa_assembly.RAST.CDS.1743

Genes: bin29_SPAdes_re-assembly_contigs.fa_assembly.RAST.CDS.556, bin29_SPAdes_re-assembly_contigs.fa_assembly.RAST.CDS.556_mRNA, bin29_SPAdes_re-assembly_contigs.fa_assembly.RAST.CDS.1743

Subsystem: Valine, leucine and isoleucine degradation